# Nitrogen metabolism - Cobetia sp. UIB-001
KEGG pathway cobu00910
Organism: Cobetia sp. UIB-001 (Prokaryotes > Bacteria > other Gammaproteobacteria > Cobetia)
Projected from a reference pathway through KEGG orthologs, so not all of it need apply to this organism.
Only part of this genome's gene assignments is listed here.
Class: Metabolism > Energy metabolism

Reactions
  L-Glutamate <=> Ammonia. L-Glutamate + NADP+ + H2O <=> 2-Oxoglutarate + Ammonia + NADPH + H+ (R00248, EC 1.4.1.13). Catalysed by glutamate synthase (NADPH) large chain: gltB (HA399_15335).
  L-Glutamine => L-Glutamate. 2 L-Glutamate + NADP+ <=> L-Glutamine + 2-Oxoglutarate + NADPH + H+ (R00114, EC 1.4.1.13). Catalysed by glutamate synthase (NADPH) large chain: gltB.
